1229492.3 (emmamglass/PATHGENN): Fatty acid biosynthesis
Organism: Staphylococcus aureus 08BA02176
40 reactions and 18 genes.
The model file names no subsystems; reactions are grouped by the subsystem or pathway that their identifiers have in BiGG, VMH, KEGG or MetaCyc, so a group may be only a fragment of its pathway.
The model names genes by KEGG entries, such as bsm:BSM4216_1545. These are probably homologs, not this organism's own genes.

- R-3-hydroxypalmitoyl-acyl-carrierprotein- + NADP + 2 H+ <-> 3-oxohexadecanoyl-acp + NADPH in the cytosol. (3R)-3-Hydroxypalmitoyl-[acyl-carrier-protein]:NADP+ oxidoreductase (EC 1.1.1.100, 2.3.1.85, 2.3.1.86), encoded by bsm:BSM4216_1545 or bcy:Bcer98_1826 or sac:SACOL1245 or dte:Dester_1016 or sue:SAOV_1282.
- Myristoyl-ACP + Malonyl-acyl-carrierprotein- <-> CO2 + 3-oxohexadecanoyl-acp + ACP in the cytosol. 3-oxoacyl-[acyl-carrier-protein] synthase (EC 2.3.1.179, 2.3.1.180, 2.3.1.41), encoded by sud:ST398NM01_0980.
- Malonyl-acyl-carrierprotein- + Butyryl-ACP <-> CO2 + 3-Oxohexanoyl-[acp] + ACP in the cytosol. 3-oxo-hexanoyl-[acyl-carrier protein] synthase (EC 2.3.1.179, 2.3.1.180, 2.3.1.41), encoded by sud:ST398NM01_0980.
- D-3-Hydroxyhexanoyl-[acp] + NADP <-> 3-Oxohexanoyl-[acp] + NADPH in the cytosol. 3-Hydroxyhexanoyl-[Acyl-Carrier Protein] Reductase (EC 1.1.1.100, 2.3.1.85, 2.3.1.86), encoded by bsm:BSM4216_1545 or bcy:Bcer98_1826 or sac:SACOL1245 or dte:Dester_1016 or sue:SAOV_1282.
- Octanoyl-ACP + Malonyl-acyl-carrierprotein- <-> CO2 + 3-oxodecanoyl-acp + ACP in the cytosol. 3-oxo-decanoyl-[acyl-carrier protein] synthase (EC 2.3.1.179, 2.3.1.180, 2.3.1.41), encoded by sud:ST398NM01_0980.
- (R)-3-Hydroxydecanoyl-[acyl-carrier protein] + NADP <-> 3-oxodecanoyl-acp + NADPH + H+ in the cytosol. (3R)-3-Hydroxydecanoyl-[acyl-carrier-protein]:NADP+ oxidoreductase (EC 1.1.1.100, 2.3.1.85, 2.3.1.86), encoded by bsm:BSM4216_1545 or bcy:Bcer98_1826 or sac:SACOL1245 or dte:Dester_1016 or sue:SAOV_1282.
- Dodecanoyl-ACP + Malonyl-acyl-carrierprotein- <-> CO2 + 3-oxotetradecanoyl-acp + ACP in the cytosol. Beta-Ketoacyl-Acp Synthetase (EC 2.3.1.179, 2.3.1.180, 2.3.1.41), encoded by sud:ST398NM01_0980.
- HMA + NADP <-> 3-oxotetradecanoyl-acp + NADPH in the cytosol. 3-Oxo-Meristoyl-[Acyl-Carrier Protein] Reductase (EC 1.1.1.100, 2.3.1.85, 2.3.1.86), encoded by bsm:BSM4216_1545 or bcy:Bcer98_1826 or sac:SACOL1245 or dte:Dester_1016 or sue:SAOV_1282.
- H+ + Hexanoyl-ACP + Malonyl-acyl-carrierprotein- <-> CO2 + 3-oxooctanoyl-acp + ACP in the cytosol. 3-oxo-octanoyl-[acyl-carrier protein] synthase (EC 2.3.1.179, 2.3.1.180, 2.3.1.41), encoded by sud:ST398NM01_0980.
- (R)-3-Hydroxyoctanoyl-[acyl-carrier protein] + NADP <-> 3-oxooctanoyl-acp + NADPH + H+ in the cytosol. (3R)-3-Hydroxyoctanoyl-[acyl-carrier-protein]:NADP+ oxidoreductase (EC 1.1.1.100, 2.3.1.85, 2.3.1.86), encoded by bsm:BSM4216_1545 or bcy:Bcer98_1826 or sac:SACOL1245 or dte:Dester_1016 or sue:SAOV_1282.
- Acetyl-ACP + Malonyl-acyl-carrierprotein- <-> CO2 + Acetoacetyl-ACP + ACP in the cytosol. Acetoacetyl-[Acyl-Carrier Protein] Synthase (EC 2.3.1.179, 2.3.1.180, 2.3.1.41), encoded by sud:ST398NM01_0980.
- (R)-3-Hydroxybutanoyl-[acyl-carrier protein] + NADP <-> Acetoacetyl-ACP + NADPH in the cytosol. (3R)-3-Hydroxybutanoyl-[acyl-carrier protein]:NADP+ oxidoreductase (EC 1.1.1.100, 2.3.1.85, 2.3.1.86), encoded by bsm:BSM4216_1545 or bcy:Bcer98_1826 or sac:SACOL1245 or dte:Dester_1016 or sue:SAOV_1282.
- Decanoyl-ACP + Malonyl-acyl-carrierprotein- <-> CO2 + 3-oxododecanoyl-acp + ACP in the cytosol. 3-oxo-dodecanoyl-[acyl-carrier protein] synthase (EC 2.3.1.179, 2.3.1.180, 2.3.1.41), encoded by sud:ST398NM01_0980.
- D-3-Hydroxydodecanoyl-[acp] + NADP <-> 3-oxododecanoyl-acp + NADPH in the cytosol. 3-Oxo-Dodecanoyl-[Acyl-Carrier Protein] Reductase (EC 1.1.1.100, 2.3.1.85, 2.3.1.86), encoded by bsm:BSM4216_1545 or bcy:Bcer98_1826 or sac:SACOL1245 or dte:Dester_1016 or sue:SAOV_1282.
- H+ + hexadecanoyl-acp + Malonyl-acyl-carrierprotein- <-> 3-Oxostearoyl-[acp] + CO2 + ACP in the cytosol. 3-Oxoacyl-[Acyl-Carrier-Protein] Synthase Homolog (EC 2.3.1.-, 2.3.1.179, 2.3.1.41), encoded by sud:ST398NM01_0980.
- H+ + Malonyl-CoA + ACP <-> CoA + Malonyl-acyl-carrierprotein- in the cytosol. FabD (EC 2.3.1.39, 2.3.1.85, 2.3.1.86), encoded by sug:SAPIG1229.
- CoA + H+ + hexadecanoyl-acp <-> Palmitoyl-CoA + ACP in the cytosol. [Acyl-Carrier-Protein] Acetyltransferase, no gene assigned.
- ATP + Acetyl-CoA + H2CO3 -> Malonyl-CoA + ADP + Phosphate + H+ in the cytosol. ACCOACr (EC 6.4.1.2), encoded by sud:ST398NM01_1671 or sud:ST398NM01_1670 or sar:SAR1778 or saub:C248_1569 or suq:HMPREF0772_11613 or sau:SA1523.
- Palmitate + ATP + CoA -> Palmitoyl-CoA + PPi + AMP + H+ in the cytosol. Acyl-Coenzyme A Ligase (EC 6.2.1.3), encoded by suj:SAA6159_00528 or sud:ST398NM01_0244 or bgm:CAL15_20670.
- (R)-3-Hydroxyoctanoyl-[acyl-carrier protein] <-> (2E)-Octenoyl-[acp] + H2O in the cytosol. Fatty-Acid Synthase (EC 2.3.1.85, 2.3.1.86, 4.2.1.58), encoded by sau:SA1901.
- NADPH + H+ + (2E)-Octenoyl-[acp] <-> Octanoyl-ACP + NADP in the cytosol. Enoyl-[Acyl-Carrier-Protein] Reductase (Nadph) (N-C8:0) (EC 1.3.1.10, 1.3.1.39, 2.3.1.85), encoded by sud:ST398NM01_1006.
- NAD + Octanoyl-ACP <-> NADH + H+ + (2E)-Octenoyl-[acp] in the cytosol. Trans Oct-2-Enoyl-[Acp] Reductase (EC 1.3.1.9, 2.3.1.86), encoded by sud:ST398NM01_1006.
- D-3-Hydroxyhexanoyl-[acp] <-> (2E)-Hexenoyl-[acp] + H2O in the cytosol. Fatty-Acid Synthase (EC 2.3.1.85, 2.3.1.86, 4.2.1.58), encoded by sau:SA1901.
- NADPH + H+ + (2E)-Hexenoyl-[acp] <-> Hexanoyl-ACP + NADP in the cytosol. Enoyl-[Acyl-Carrier-Protein] Reductase (Nadph) (N-C6:0) (EC 1.3.1.10, 1.3.1.39, 2.3.1.85), encoded by sud:ST398NM01_1006.
- NAD + Hexanoyl-ACP <-> NADH + H+ + (2E)-Hexenoyl-[acp] in the cytosol. Trans Hex-2-Enoyl-[Acp]-Reductase (EC 1.3.1.9, 2.3.1.86), encoded by sud:ST398NM01_1006.
- (R)-3-Hydroxydecanoyl-[acyl-carrier protein] <-> (2E)-Decenoyl-[acp] + H2O + H+ in the cytosol. Fatty-Acid Synthase (EC 2.3.1.85, 2.3.1.86, 4.2.1.58), encoded by sau:SA1901.
- Decanoyl-ACP + NAD <-> NADH + 2 H+ + (2E)-Decenoyl-[acp] in the cytosol. 2enoyl-acp reductase (c10:0) (EC 1.3.1.9, 2.3.1.86), encoded by sud:ST398NM01_1006.
- NADPH + 2 H+ + (2E)-Decenoyl-[acp] <-> NADP + Decanoyl-ACP in the cytosol. Enoyl-[Acyl-Carrier-Protein] Reductase (Nadph) (N-C10:0) (EC 1.3.1.10, 2.3.1.85), encoded by sud:ST398NM01_1006.
- (R)-3-Hydroxybutanoyl-[acyl-carrier protein] <-> But-2-enoyl-[acyl-carrier protein] + H2O in the cytosol. Crotonoyl-[Acyl-Carrier-Protein] Hydratase (EC 4.2.1.58), encoded by sau:SA1901.
- Butyryl-ACP + NAD <-> NADH + 2 H+ + But-2-enoyl-[acyl-carrier protein] in the cytosol. 2enoyl-acp reductase (c4:0) (EC 1.3.1.9, 2.3.1.86), encoded by sud:ST398NM01_1006.
- NADPH + 2 H+ + But-2-enoyl-[acyl-carrier protein] <-> NADP + Butyryl-ACP in the cytosol. Enoyl-[Acyl-Carrier-Protein] Reductase (Nadph) (N-C4:0) (EC 1.3.1.10), encoded by sud:ST398NM01_1006.
- D-3-Hydroxydodecanoyl-[acp] <-> (2E)-Dodecenoyl-[acp] + H2O in the cytosol. Fatty-Acid Synthase (EC 2.3.1.85, 2.3.1.86, 4.2.1.58), encoded by sau:SA1901.
- Dodecanoyl-ACP + NAD <-> NADH + 2 H+ + (2E)-Dodecenoyl-[acp] in the cytosol. Trans Dodec-2-Enoyl-[Acp] Reductase (EC 1.3.1.9, 2.3.1.86), encoded by sud:ST398NM01_1006.
- NADPH + 2 H+ + (2E)-Dodecenoyl-[acp] <-> NADP + Dodecanoyl-ACP in the cytosol. Enoyl-[Acyl-Carrier-Protein] Reductase (Nadph) (N-C12:0) (EC 1.3.1.10, 1.3.1.39, 2.3.1.85), encoded by sud:ST398NM01_1006.
- HMA <-> (2E)-Tetradecenoyl-[acp] + H2O in the cytosol. Fatty-Acid Synthase (EC 2.3.1.85, 2.3.1.86, 4.2.1.59), encoded by sau:SA1901.
- Myristoyl-ACP + NAD <-> NADH + 2 H+ + (2E)-Tetradecenoyl-[acp] in the cytosol. C-acyltransferase(decarboxylating, oxoacyl- and enoyl-reducing) (EC 1.3.1.9, 2.3.1.86), encoded by sud:ST398NM01_1006.
- NADP + Myristoyl-ACP <-> NADPH + 2 H+ + (2E)-Tetradecenoyl-[acp] in the cytosol. C-acyltransferase(decarboxylating, oxoacyl- and enoyl-reducing and (EC 1.3.1.10, 2.3.1.85), encoded by sud:ST398NM01_1006.
- 2 H+ + R-3-hydroxypalmitoyl-acyl-carrierprotein- <-> (2E)-Hexadecenoyl-[acp] + H2O in the cytosol. Fatty-Acid Synthase (EC 2.3.1.85, 2.3.1.86, 4.2.1.61), encoded by sau:SA1901.
- NADPH + H+ + (2E)-Hexadecenoyl-[acp] <-> hexadecanoyl-acp + NADP in the cytosol. Hexadecanoyl-[Acyl-Carrier Protein:Malonyl-Coa (EC 1.3.1.10, 2.3.1.85), encoded by sud:ST398NM01_1006.
- NAD + hexadecanoyl-acp <-> NADH + H+ + (2E)-Hexadecenoyl-[acp] in the cytosol. 2enoyl-acp reductase (c16:0) (EC 1.3.1.9, 2.3.1.86), encoded by sud:ST398NM01_1006.